Inositol phosphate metabolism in an organism or community that the file does not name
Subsystem of M_xanthus_model_V5_3 (BondonMickael/M_xanthus-E_coli-Predation), a genome-scale metabolic model of an organism or community that the file does not name. It holds 3 reactions and 2 genes.
The model file names no subsystems; reactions are grouped by the subsystem or pathway that their identifiers have in BiGG, VMH, KEGG or MetaCyc, so a group may be only a fragment of its pathway.

1. 1D-myo-Inositol 1-phosphate phosphohydrolase [c] (rxn00881_c), EC 3.1.3.25
   H2O + Inositol 1-phosphate -> L-Inositol + Phosphate  (cytosol)
   Genes: MXAN_1914

2. myo-Inositol-1-phosphate synthase [c] (rxn00609_c)
   Inositol 1-phosphate <-> D-glucose-6-phosphate  (cytosol)
   Genes: MXAN_0452

3. 1D-myo-Inositol 4-phosphate phosphohydrolase [c] (rxn00882_c), EC 3.1.3.25
   H2O + Inositol 4-phosphate -> L-Inositol + Phosphate  (cytosol)
   Genes: MXAN_1914